AGORA2 Escherichia coli 2534 86: Beta-alanine metabolism
Organism: Escherichia coli 2534 86
8 reactions and 16 genes.

1. Aminobutyraldehyde Dehydrogenase, EC 1.2.1.-, 1.2.1.19, 1.2.1.3
   4-Aminobutanal + H2O + NAD+ -> 4-Aminobutanoate + 2 H+ + NADH  (cytosol)
   Genes: (WP_001075711.1 or WP_000183978.1 or WP_000153502.1) or EC253486_RS14750 or (EC253486_RS04330 or WP_000799956.1 or WP_001289165.1)

2. 4-Aminobutyraldehyde:nad[c]+ oxidoreductase, EC 1.2.1.3
   4-Aminobutanal + H2O + NADP+ <-> 4-Aminobutanoate + 2 H+ + NADPH  (cytosol)
   Genes: WP_001075711.1 or WP_000183978.1 or WP_000153502.1

3. Aspartate 1-Decarboxylase, EC 4.1.1.11, 4.1.1.15
   L-aspartate + H+ -> beta-alanine + CO2  (cytosol)
   Genes: 754079.3.489.peg

4. beta-Alanyl-N(pai)-methyl-L-histidine hydrolase
   Anserine + H2O <-> 3-Methylhistidine + beta-alanine  (cytosol)
   Genes: WP_000444561.1

5. N-(D-1-carboxyethyl)-beta-alanine:NAD+ oxidoreductase(beta-alanine-forming)
   beta-Alanopine + H2O + NAD+ <-> beta-alanine + H+ + NADH + Pyruvate  (cytosol)
   Genes: WP_000624375.1 or EC253486_RS22455

6. N-Acetyl-beta-alanine amidohydrolase
   H2O + N-Acetyl-beta-alanine <-> Acetate + beta-alanine  (cytosol)
   Genes: WP_001324786.1 or EC253486_RS19280 or WP_000271153.1

7. beta-Alanyl-CoA cmmonia-lyase
   beta-Alanyl-CoA <-> H+ + Ammonium + acryloyl-CoA(4-)  (cytosol)
   Genes: EC253486_RS01610 or WP_001230069.1

8. Beta-Aminopropion Aldehyde:NAD+ Oxidoreductase
   beta-Aminopropion aldehyde + H2O + NAD+ -> beta-alanine + 2 H+ + NADH  (cytosol)
   Genes: WP_000183978.1 or WP_000153502.1 or WP_001075711.1